Exchange and demand reactions in Lentilactobacillus kefiri DSM 20587 = JCM 5818
Subsystem of Lactobacillus kefiri DSM 20587 = JCM 5818 (Tjmoutinho/Lactobacillus), a genome-scale metabolic model of Lentilactobacillus kefiri DSM 20587 = JCM 5818. It holds 96 reactions.

Boundary reactions, extracellular, both ways: H+; L-methionine R-oxide; Pb; Glycine; L-alanylglycine; ala-L-Thr-L; ala-L-glu-L; Salicin; Cd2+; GLUM; D-Fructose; Glycerol-3-phosphate; H2O; L-Glutamate; Na+; Cu2+; L-Arabinose; D-Mannitol; Cys-Gly; GLCN; NH3; L-Arginine; Ornithine; Maltose; Gly-Met; Phosphate; L-Methionine; Zn2+; ala-L-asp-L; Sucrose; Dulcose; Gly-Phe; D-Serine; L-Serine; Xylose; D-Methionine; N-Acetyl-D-glucosamine; Butyro-betaine; Gly-Cys; Ursin; XAN; Gly-Gln; Allantoin; Sorbitol; D-Alanine; Galactose; Cytosine; Mg; D-Mannose; Thiamin; L-Lysine; BET; Gly-Tyr; fe3; Mn2+; Co2+; ARSENOBETAINE; L-Methionine S-oxide; 2-Oxoglutarate; Hg2+; Ala-Leu; gly-asp-L; D-Glucose; TRHL; HYXN; crotonobetaine; gly-pro-L; Gly-Leu; O2; gly-glu-L; Ala-Gln; Uracil; L-Glutamine; met-L-ala-L; gly-asn-L; K+; LACT; Ala-His; CO2; 4-Hydroxybenzoate; Ca2+; Heme; L-Valine; Folate; L-Isoleucine; ocdca; Spermidine; Cl-; CoA; Sulfate; dGTP; Menaquinone 7; NADP; PAN; Riboflavin.

Boundary reactions, cytosol, both ways: Biomass.